One subsystem of Lactobacillus rhamnosus LRHMDP3 (Tjmoutinho/Lactobacillus), a genome-scale metabolic model of Lacticaseibacillus rhamnosus LRHMDP3: 15 reactions and 15 genes.
The model file names no subsystems; reactions are grouped by the subsystem or pathway that their identifiers have in BiGG, VMH, KEGG or MetaCyc, so a group may be only a fragment of its pathway.

reaction | equation | compartment | EC | gene rule | PMID
5-Amino-2-oxopentanoate:2-oxoglutarate aminotransferase | 2-Oxoglutarate + L-histidinol-phosphate <=> L-Glutamate + imidazole acetol-phosphate | cytosol | 2.6.1.9 | 1203259_._4_._peg_._2684 or 1203259_._4_._peg_._2694 | -
N-Formyl-L-glutamate amidohydrolase | H2O + N-Formyl-L-glutamate <=> L-Glutamate + Formate | cytosol | 3.5.1.68 | 1203259_._4_._peg_._211 | -
N-Formimino-L-glutamate formiminohydrolase | L-Glutamate + Formamide => H2O + N-Formimino-L-glutamate | cytosol | 3.5.3.8 | 1203259_._4_._peg_._2900 | -
5-Formiminotetrahydrofolate:L-glutamate N-formiminotransferase | L-Glutamate + 5-Formiminotetrahydrofolate <=> Tetrahydrofolate + N-Formimino-L-glutamate | cytosol | 2.1.2.5 | 1203259_._4_._peg_._135 | -
N-Formyl-L-aspartate amidohydrolase | H2O + N-Formyl-L-aspartate <=> L-Aspartate + Formate | cytosol | 3.5.1.15, 3.5.1.8 | 1203259_._4_._peg_._1155 | -
1-(5-phospho-D-ribosyl)-ATP:diphosphate phospho-alpha-D-ribosyl-transferase | ATP + PRPP => PPi + H+ + Phosphoribosyl-ATP | cytosol | 2.4.2.17 | 1203259_._4_._peg_._2693 | -
Phosphoribosyl-ATP pyrophosphohydrolase | H2O + Phosphoribosyl-ATP => PPi + 2 H+ + Phosphoribosyl-AMP | cytosol | 3.6.1.31 | (1203259_._4_._peg_._2685 or 1203259_._4_._peg_._2686) and 1203259_._4_._peg_._2686 | -
1-(5-phospho-D-ribosyl)-AMP 1,6-hydrolase | H2O + Phosphoribosyl-AMP <=> phosphoribosylformiminoaicar-phosphate | cytosol | 3.5.4.19 | (1203259_._4_._peg_._2685 or 1203259_._4_._peg_._2686) and 1203259_._4_._peg_._2686 | -
N-(5'-Phospho-D-ribosylformimino)-5-amino-1- (5''-phospho-D-ribosyl)-4-imidazolecarboxamide ketol-isomerase | H+ + phosphoribosylformiminoaicar-phosphate <=> phosphoribulosylformimino-AICAR-phosphate | cytosol | 5.3.1.16 | 1203259_._4_._peg_._2688 | -
Imidazole-glycerol-3-phosphate synthase | L-Glutamine + phosphoribulosylformimino-AICAR-phosphate => L-Glutamate + 2 H+ + D-erythro-imidazol-glycerol-phosphate + AICAR | cytosol | 2.4.2.-, 4.1.3.-, 4.3.2.10 | 1203259_._4_._peg_._2687 | -
D-erythro-1-(Imidazol-4-yl)glycerol 3-phosphate hydro-lyase | D-erythro-imidazol-glycerol-phosphate => H2O + imidazole acetol-phosphate | cytosol | 4.2.1.19 | 1203259_._4_._peg_._2690 | -
L-Histidinol-phosphate phosphohydrolase | H2O + L-histidinol-phosphate => Phosphate + L-Histidinol | cytosol | 3.1.3.15 | 1203259_._4_._peg_._498 | -
L-Histidinol:NAD+ oxidoreductase | NAD + L-Histidinol <=> NADH + H+ + L-Histidinal | cytosol | 1.1.1.23 | 1203259_._4_._peg_._2691 or 1203259_._4_._peg_._2691 | -
L-Histidinal:NAD+ oxidoreductase | H2O + NAD + L-Histidinal => NADH + 2 H+ + L-Histidine | cytosol | 1.1.1.23 | 1203259_._4_._peg_._2691 or 1203259_._4_._peg_._2691 | -
beta-Alanyl-N(pai)-methyl-L-histidine hydrolase | H2O + Anserine <=> beta-Alanine + 1-Methylhistidine | cytosol | 3.4.13.20, 3.4.13.5 | 1203259_._4_._peg_._2443 | -

Subsystem: Histidine metabolism